ModelinRefCondition_fmettrna (SystemsBioinformatics/cbmpy): Photosynthesis
Organism: an organism or community that the file does not name
11 reactions.
The model file names no subsystems; reactions are grouped by the subsystem or pathway that their identifiers have in BiGG, VMH, KEGG or MetaCyc, so a group may be only a fragment of its pathway.

reaction | equation | compartment | EC | gene rule | PMID
Mehler reaction | H+ + 0.5 O2 + Nicotinamide adenine dinucleotide phosphate - reduced => H2O + Nicotinamide adenine dinucleotide phosphate | cytosol | 1.6.3.2 | - | -
photosystem I (ferrocytochrome) | 2 Ferrocytochrome c6 [thylakoid lumen] + 2 Oxidized ferredoxin [cytosol] + 2 Photon [cytosol] => 2 Ferricytochrome c6 [thylakoid lumen] + 2 Reduced ferredoxin [cytosol] | several | - | - | -
ferredoxin---NADP+ reductase | H+ + Nicotinamide adenine dinucleotide phosphate + 2 Reduced ferredoxin <=> Nicotinamide adenine dinucleotide phosphate - reduced + 2 Oxidized ferredoxin | cytosol | 1.18.1.2 | - | -
photosystem I (plastocyanin) | 2 Plastocyanin(Cu+) [thylakoid lumen] + 2 Oxidized ferredoxin [cytosol] + 2 Photon [cytosol] => 2 Plastocyanin(Cu2+) [thylakoid lumen] + 2 Reduced ferredoxin [cytosol] | several | - | - | -
Cyclic Electron Flow | 2 H+ [cytosol] + Plastoquinone [thylakoid lumen] + 2 Reduced ferredoxin [cytosol] => Plastoquinol [thylakoid lumen] + 2 Oxidized ferredoxin [cytosol] | several | - | - | -
cytochrome oxidase bd (plastocianine-8_ 2 protons) (lumen) | Plastoquinol + 0.5 O2 => Plastoquinone + H2O | thylakoid lumen | - | - | -
photosystem II | 2 H+ [cytosol] + Plastoquinone [thylakoid lumen] + H2O [thylakoid lumen] + 2 Photon [cytosol] => 2 H+ [thylakoid lumen] + Plastoquinol [thylakoid lumen] + 0.5 O2 [thylakoid lumen] | several | - | - | -
cytochrome b6/f complex | 2 H+ [cytosol] + Plastoquinol [thylakoid lumen] + 2 Plastocyanin(Cu2+) [thylakoid lumen] => 4 H+ [thylakoid lumen] + Plastoquinone [thylakoid lumen] + 2 Plastocyanin(Cu+) [thylakoid lumen] | several | - | - | -
cytochrome c oxidase, synechocystis (2 protons) | 4 H+ [cytosol] + 2 Plastocyanin(Cu+) [thylakoid lumen] + 0.5 O2 [thylakoid lumen] => 2 H+ [thylakoid lumen] + 2 Plastocyanin(Cu2+) [thylakoid lumen] + H2O [thylakoid lumen] | several | - | - | -
cytochrome b6/f complex | 2 H+ [cytosol] + 2 Ferricytochrome c6 [thylakoid lumen] + Plastoquinol [thylakoid lumen] => 4 H+ [thylakoid lumen] + 2 Ferrocytochrome c6 [thylakoid lumen] + Plastoquinone [thylakoid lumen] | several | - | - | -
cytochrome c oxidase, synechocystis (2 protons) | 4 H+ [cytosol] + 2 Ferrocytochrome c6 [thylakoid lumen] + 0.5 O2 [thylakoid lumen] => 2 H+ [thylakoid lumen] + 2 Ferricytochrome c6 [thylakoid lumen] + H2O [thylakoid lumen] | several | - | - | -